AGORA 1.03 Streptococcus lutetiensis 033: Exchange/demand reaction
Organism: Streptococcus lutetiensis 033
152 reactions and 116 genes.

- ATP + H2O → ADP + H+ + phosphate in the cytosol. Demand for ATP, Cytosolic, no gene assigned.
- → DNA replication in the cytosol. DNA replication, encoded by g.206799.CDS.758 and g.206799.CDS.819 and (g.206799.CDS.386 or g.206799.CDS.1316 or g.206799.CDS.83) and g.206799.CDS.2013 and g.206799.CDS.206 and g.206799.CDS.82 and g.206799.CDS.1155 and g.206799.CDS.909 and g.206799.CDS.397 and g.206799.CDS.1149 and g.206799.CDS.778 and g.206799.CDS.310 and g.206799.CDS.1633 and g.206799.CDS.1468 and g.206799.CDS.1533 and g.206799.CDS.1192 and g.206799.CDS.1422 and unknown gene and g.206799.CDS.146 and g.206799.CDS.1577 and g.206799.CDS.644 and g.206799.CDS.1751 and g.206799.CDS.1802.
- → Protein biosynthesis in the cytosol. Protein biosynthesis, encoded by g.206799.CDS.254 and g.206799.CDS.1942 and g.206799.CDS.1987 and g.206799.CDS.721 and g.206799.CDS.326 and g.206799.CDS.171 and g.206799.CDS.1640 and g.206799.CDS.760 and g.206799.CDS.91 and g.206799.CDS.1201 and g.206799.CDS.527 and g.206799.CDS.419 and g.206799.CDS.826 and g.206799.CDS.872 and g.206799.CDS.759 and g.206799.CDS.1901 and g.206799.CDS.1867 and g.206799.CDS.215 and g.206799.CDS.1428 and g.206799.CDS.1852 and g.206799.CDS.636 and g.206799.CDS.822 and g.206799.CDS.670 and g.206799.CDS.1786 and g.206799.CDS.1999 and g.206799.CDS.1675 and g.206799.CDS.810 and g.206799.CDS.340 and (g.206799.CDS.2 or g.206799.CDS.1144) and g.206799.CDS.329 and (g.206799.CDS.1566 or g.206799.CDS.1220) and g.206799.CDS.1496 and g.206799.CDS.745 and g.206799.CDS.1617 and g.206799.CDS.1992 and g.206799.CDS.285 and g.206799.CDS.1345 and g.206799.CDS.747 and g.206799.CDS.1651 and g.206799.CDS.657 and g.206799.CDS.118 and g.206799.CDS.199 and g.206799.CDS.1851 and g.206799.CDS.603 and g.206799.CDS.434 and g.206799.CDS.987 and g.206799.CDS.1548 and g.206799.CDS.1367 and g.206799.CDS.193 and g.206799.CDS.361 and g.206799.CDS.1020 and g.206799.CDS.2005 and g.206799.CDS.710 and g.206799.CDS.87 and (g.206799.CDS.1994 or g.206799.CDS.217) and g.206799.CDS.36 and g.206799.CDS.833 and g.206799.CDS.1550 and g.206799.CDS.882 and g.206799.CDS.1508 and g.206799.CDS.1396 and g.206799.CDS.1737 and g.206799.CDS.1136 and g.206799.CDS.1849 and g.206799.CDS.351 and g.206799.CDS.404 and g.206799.CDS.1387 and g.206799.CDS.296 and g.206799.CDS.57 and g.206799.CDS.2008 and g.206799.CDS.1973 and g.206799.CDS.728 and g.206799.CDS.10 and g.206799.CDS.261 and g.206799.CDS.1090 and g.206799.CDS.115 and g.206799.CDS.577.
- → RNA transcription in the cytosol. RNA transcription, encoded by g.206799.CDS.1692 and g.206799.CDS.1666 and g.206799.CDS.245 and g.206799.CDS.156 and g.206799.CDS.1129 and g.206799.CDS.1637 and g.206799.CDS.1184 and g.206799.CDS.1042 and unknown gene and g.206799.CDS.1703 and g.206799.CDS.1096 and g.206799.CDS.594 and g.206799.CDS.536.
Boundary reactions, cytosol, leaves the system: 5-Methylthio-D-ribose; glycolaldehyde; Hydroquinone; L-homocysteine.
Boundary reactions, cytosol, both ways: 4,5-dihydroxy-2,3-pentanedione; Produced biomass; Peptidoglycan polymer (n-1 subunits).
Boundary reactions, extracellular space, both ways: meso-2,6-Diaminoheptanedioate; 2-Demethylmenaquinone 8; 2-Oxobutanoate; L-dopa; 4-Aminobenzoate; 5-hydroxy-L-tryptophan; 5-Methyltetrahydrofolate; acetate; acetaldehyde; N-acetyl-D-glucosamine; (R)-Acetoin; Adenine; Adenosine; L-alanine; L-alanyl-L-aspartate; L-alanyl-L-glutamine; L-alanyl-L-glutamate; L-alanylglycine; L-alanyl-L-histidine; L-alanyl-L-leucine; L-alanyl-L-threonine; L-arabinose; Arbutin; L-argininium(1+); L-asparagine; L-aspartate(1-); Biotin; calcium(2+); Cadmium; cellobiose; L-cysteinylglycine; Chloride; carbon dioxide; Co2+; cytosine; Cu2+; L-cysteine; Cytidine; 2-deoxyadenosine; Deoxyguanosine; Diacetyl; dopaminium(1+); ethanol; Fe2+; Fe3+; Folate; Formate; D-Fructose; D-Galactose; galactitol; D-Glucosamine; glycolaldehyde; D-glucose; L-glutamine; L-glutamate(1-); Glycine; Glycyl-L-asparagine; Glycyl-L-aspartate; Glycerol; Gly-Cys; Glycyl-L-glutamine; Glycyl-L-glutamate; Glycylleucine; Glycyl-L-methionine; Glycylphenylalanine; Glycylproline; Glycyl-L-tyrosine; Guanine; proton; Water; Hg2+; L-histidine; histamium; L-isoleucine; indole-3-acetate; potassium; (R)-lactate; (S)-lactate; Lactose; L-leucine; L-lysinium(1+); (S)-malate(2-); Maltose; Maltohexaose; maltotriose; D-Mannose; mannotriose (beta-1,4); D-Methionine; L-methionine; L-methionyl-L-alanine; L-methionine-R-sulfoxide; L-Methionine Sulfoxide; magnesium; Mn2+; D-Mannitol; Menaquinone 8; Sodium; Nicotinate; Ammonium; Nitrite; Nitrate; O2; Ornithine; Lead; L-phenylalanine; Protoheme; hydrogenphosphate; (R)-Pantothenate; propionate; L-proline; Putrescine; Pyridoxamine; Pyridoxal; Pyridoxine; Ubiquinone-8; Raffinose; Riboflavin; Salicin; D-glucitol; L-serine; Siroheme; sulfate; Spermidine; serotonin(1+); Stachyose; Succinate; Sucrose; 5,6,7,8-Tetrahydrofolate; Thiamin; L-threonine; Thymidine; Trehalose; L-tryptophan; tryptaminium; tyraminium; L-tyrosine; uracil; Uridine; L-valine; Xanthine; Zinc.

Genes: g.206799.CDS.758, g.206799.CDS.819, g.206799.CDS.386, g.206799.CDS.1316, g.206799.CDS.83, g.206799.CDS.2013, g.206799.CDS.206, g.206799.CDS.82, g.206799.CDS.1155, g.206799.CDS.909, g.206799.CDS.397, g.206799.CDS.1149, g.206799.CDS.778, g.206799.CDS.310, g.206799.CDS.1633, g.206799.CDS.1468, g.206799.CDS.1533, g.206799.CDS.1192, g.206799.CDS.1422, g.206799.CDS.146, g.206799.CDS.1577, g.206799.CDS.644, g.206799.CDS.1751, g.206799.CDS.1802, g.206799.CDS.254, g.206799.CDS.1942, g.206799.CDS.1987, g.206799.CDS.721, g.206799.CDS.326, g.206799.CDS.171, g.206799.CDS.1640, g.206799.CDS.760, g.206799.CDS.91, g.206799.CDS.1201, g.206799.CDS.527, g.206799.CDS.419, g.206799.CDS.826, g.206799.CDS.872, g.206799.CDS.759, g.206799.CDS.1901, g.206799.CDS.1867, g.206799.CDS.215, g.206799.CDS.1428, g.206799.CDS.1852, g.206799.CDS.636, g.206799.CDS.822, g.206799.CDS.670, g.206799.CDS.1786, g.206799.CDS.1999, g.206799.CDS.1675, g.206799.CDS.810, g.206799.CDS.340, g.206799.CDS.2, g.206799.CDS.1144, g.206799.CDS.329, g.206799.CDS.1566, g.206799.CDS.1220, g.206799.CDS.1496, g.206799.CDS.745, g.206799.CDS.1617, g.206799.CDS.1992, g.206799.CDS.285, g.206799.CDS.1345, g.206799.CDS.747, g.206799.CDS.1651, g.206799.CDS.657, g.206799.CDS.118, g.206799.CDS.199, g.206799.CDS.1851, g.206799.CDS.603, g.206799.CDS.434, g.206799.CDS.987, g.206799.CDS.1548, g.206799.CDS.1367, g.206799.CDS.193, g.206799.CDS.361, g.206799.CDS.1020, g.206799.CDS.2005, g.206799.CDS.710, g.206799.CDS.87, g.206799.CDS.1994, g.206799.CDS.217, g.206799.CDS.36, g.206799.CDS.833, g.206799.CDS.1550, g.206799.CDS.882, g.206799.CDS.1508, g.206799.CDS.1396, g.206799.CDS.1737, g.206799.CDS.1136, g.206799.CDS.1849, g.206799.CDS.351, g.206799.CDS.404, g.206799.CDS.1387, g.206799.CDS.296, g.206799.CDS.57, g.206799.CDS.2008, g.206799.CDS.1973, g.206799.CDS.728, g.206799.CDS.10, g.206799.CDS.261, g.206799.CDS.1090, g.206799.CDS.115, g.206799.CDS.577, g.206799.CDS.1692, g.206799.CDS.1666, g.206799.CDS.245, g.206799.CDS.156, g.206799.CDS.1129, g.206799.CDS.1637, g.206799.CDS.1184, g.206799.CDS.1042, g.206799.CDS.1703, g.206799.CDS.1096, g.206799.CDS.594, g.206799.CDS.536